One subsystem of TBhypo3838_SEED_model (joshamilton/Hamilton_acI_2017), a genome-scale metabolic model of an organism or community that the file does not name: 4 reactions and 2 genes.
The model file names no subsystems; reactions are grouped by the subsystem or pathway that their identifiers have in BiGG, VMH, KEGG or MetaCyc, so a group may be only a fragment of its pathway.

reaction | equation | compartment | EC | gene rule | PMID
5-methyltetrahydrofolate:NADP+ oxidoreductase | NADP + 5-Methyltetrahydrofolate ⇌ H+ + 5-10-Methylenetetrahydrofolate + NADPH | cytosol_0 | 1.7.99.5 | TBhypo3838_CDS_849 | -
5-methyltetrahydrofolate:NAD+ oxidoreductase | 5-Methyltetrahydrofolate + NAD ⇌ H+ + NADH + 5-10-Methylenetetrahydrofolate | cytosol_0 | 1.5.1.20 | TBhypo3838_CDS_849 | -
5,10-methylenetetrahydrofolate:NADP+ oxidoreductase | NADP + 5-10-Methylenetetrahydrofolate ⇌ 5-10-Methenyltetrahydrofolate + NADPH | cytosol_0 | 1.5.1.5 | TBhypo3838_CDS_560 and TBhypo3838_CDS_560 | -
5,10-Methenyltetrahydrofolate 5-hydrolase(decyclizing) | H2O + 5-10-Methenyltetrahydrofolate ⇌ 10-Formyltetrahydrofolate + H+ | cytosol_0 | 3.5.4.9 | TBhypo3838_CDS_560 and TBhypo3838_CDS_560 | -

Genes: TBhypo3838_CDS_849, TBhypo3838_CDS_560

Subsystem: One carbon pool by folate